One subsystem of Sporosarcina_sp_MAG_01_testmultiplegenomes (TheMEMOLab/SalmonMicrobialGenomeAtlas_SMGA), a genome-scale metabolic model of an organism or community that the file does not name: 12 reactions and 17 genes.
The model file names no subsystems; reactions are grouped by the subsystem or pathway that their identifiers have in BiGG, VMH, KEGG or MetaCyc, so a group may be only a fragment of its pathway.

1. Carbon dioxide ammonia ligase ADP forming carbamate phosphorylating, EC 6.3.4.16, 6.3.4.16-
   2 ATP + H2O + CO2 + Ammonium => 3 H+ + 2 ADP + Phosphate + Carbamoyl phosphate  (cytosol)
   Genes: Sporosarcina_sp._MAG_01__testmultiplegenomes.RAST.CDS.2179

2. L Alanine NAD plus oxidoreductase deaminating, EC 1.4.1.1
   H2O + NAD+ + L-Alanine <=> H+ + Pyruvate + Ammonium + NADH  (cytosol)
   Genes: Sporosarcina_sp._MAG_01__testmultiplegenomes.RAST.CDS.69

3. L Aspartate ammonia lyase, EC 3.5.1.38, 4.3.1.1
   L-Aspartate => Ammonium + Fumarate  (cytosol)
   Genes: Sporosarcina_sp._MAG_01__testmultiplegenomes.RAST.CDS.1730

4. S 1 pyrroline 5 carboxylate NADP plus oxidoreductase, EC 1.5.1.12
   2 H2O + NADP+ + 1-Pyrroline-5-carboxylate <=> H+ + L-Glutamate + NADPH  (cytosol)
   Genes: Sporosarcina_sp._MAG_01__testmultiplegenomes.RAST.CDS.2445

5. L Glutamate NADP plus oxidoreductase transaminating, EC 1.4.1.13
   NADP+ + 2 L-Glutamate <=> H+ + NADPH + 2-Oxoglutarate + L-Glutamine  (cytosol)
   Genes: Sporosarcina_sp._MAG_01__testmultiplegenomes.RAST.CDS.739 or Sporosarcina_sp._MAG_01__testmultiplegenomes.RAST.CDS.2611 or Sporosarcina_sp._MAG_01__testmultiplegenomes.RAST.CDS.2247

6. L glutamate NAD plus oxidoreductase deaminating, EC 1.4.1.2, 1.4.1.3, 1.4.1.4
   H2O + NAD+ + L-Glutamate <=> H+ + Ammonium + NADH + 2-Oxoglutarate  (cytosol)
   Genes: Sporosarcina_sp._MAG_01__testmultiplegenomes.RAST.CDS.2443

7. L Glutamate NADP plus oxidoreductase deaminating, EC 1.4.1.3, 1.4.1.4
   H2O + NADP+ + L-Glutamate <=> H+ + Ammonium + NADPH + 2-Oxoglutarate  (cytosol)
   Genes: (Sporosarcina_sp._MAG_01__testmultiplegenomes.RAST.CDS.2247 or Sporosarcina_sp._MAG_01__testmultiplegenomes.RAST.CDS.739 or Sporosarcina_sp._MAG_01__testmultiplegenomes.RAST.CDS.2611) or Sporosarcina_sp._MAG_01__testmultiplegenomes.RAST.CDS.932

8. L Aspartate 2 oxoglutarate aminotransferase, EC 2.6.1.1
   2-Oxoglutarate + L-Aspartate <=> L-Glutamate + Oxaloacetate  (cytosol)
   Genes: Sporosarcina_sp._MAG_01__testmultiplegenomes.RAST.CDS.1794 or (Sporosarcina_sp._MAG_01__testmultiplegenomes.RAST.CDS.1816 or Sporosarcina_sp._MAG_01__testmultiplegenomes.RAST.CDS.2742 or Sporosarcina_sp._MAG_01__testmultiplegenomes.RAST.CDS.874)

9. L Glutamate ammonia ligase ADP forming, EC 6.3.1.2
   ATP + Ammonium + L-Glutamate => H+ + ADP + Phosphate + L-Glutamine  (cytosol)
   Genes: Sporosarcina_sp._MAG_01__testmultiplegenomes.RAST.CDS.2049

10. L Glutamine amidohydrolase, EC 3.5.1.2, 3.5.1.38, 6.3.5.4
   H2O + L-Glutamine => Ammonium + L-Glutamate  (cytosol)
   Genes: Sporosarcina_sp._MAG_01__testmultiplegenomes.RAST.CDS.2698 or Sporosarcina_sp._MAG_01__testmultiplegenomes.RAST.CDS.2697

11. L glutamine D fructose 6 phosphate isomerase deaminating, EC 2.6.1.16
   L-Glutamine + D-Fructose 6-phosphate => L-Glutamate + D-Glucosamine 6-phosphate  (cytosol)
   Genes: unknown gene

12. Succinate semialdehyde NADP plus oxidoreductase, EC 1.2.1.16, 1.2.1.79
   H2O + NADP+ + Succinic semialdehyde => 2 H+ + NADPH + Succinate  (cytosol)
   Genes: Sporosarcina_sp._MAG_01__testmultiplegenomes.RAST.CDS.161

Genes: Sporosarcina_sp._MAG_01__testmultiplegenomes.RAST.CDS.739, Sporosarcina_sp._MAG_01__testmultiplegenomes.RAST.CDS.2611, Sporosarcina_sp._MAG_01__testmultiplegenomes.RAST.CDS.2247, Sporosarcina_sp._MAG_01__testmultiplegenomes.RAST.CDS.2179, Sporosarcina_sp._MAG_01__testmultiplegenomes.RAST.CDS.2443, Sporosarcina_sp._MAG_01__testmultiplegenomes.RAST.CDS.932, Sporosarcina_sp._MAG_01__testmultiplegenomes.RAST.CDS.2049, Sporosarcina_sp._MAG_01__testmultiplegenomes.RAST.CDS.2698, Sporosarcina_sp._MAG_01__testmultiplegenomes.RAST.CDS.2697, Sporosarcina_sp._MAG_01__testmultiplegenomes.RAST.CDS.1794, Sporosarcina_sp._MAG_01__testmultiplegenomes.RAST.CDS.1816, Sporosarcina_sp._MAG_01__testmultiplegenomes.RAST.CDS.2742, Sporosarcina_sp._MAG_01__testmultiplegenomes.RAST.CDS.874, Sporosarcina_sp._MAG_01__testmultiplegenomes.RAST.CDS.69, Sporosarcina_sp._MAG_01__testmultiplegenomes.RAST.CDS.1730, Sporosarcina_sp._MAG_01__testmultiplegenomes.RAST.CDS.2445, Sporosarcina_sp._MAG_01__testmultiplegenomes.RAST.CDS.161

Subsystem: Alanine, aspartate and glutamate metabolism